miBC2022_Adlercreutzia_agrestimuris_DSM109821-draft (thh32/MiMiC2): adlupulone and adhumulone biosynthesis
Organism: an organism or community that the file does not name
3 reactions and 1 gene.

- ATP + CoA + Acetate → H+ + AMP + PPi + Acetyl-CoA in the cytosol. Acetate:CoA ligase (AMP-forming) (EC 6.2.1.1), encoded by NODE_3_length_287758_cov_510.490171_71581_73194.
- ATP + Acetate → PPi + Acetyl adenylate in the cytosol. ATP:acetate adenylyltransferase (EC 6.2.1.1), encoded by NODE_3_length_287758_cov_510.490171_71581_73194.
- CoA + Acetyl adenylate → H+ + AMP + Acetyl-CoA in the cytosol. acetyl adenylate:CoA acetyltransferase (EC 6.2.1.1), encoded by NODE_3_length_287758_cov_510.490171_71581_73194.